# Chloroalkane and chloroalkene degradation - Streptomyces noursei NK660
KEGG pathway salu00625
Organism: Streptomyces noursei NK660 (Prokaryotes > Bacteria > Actinomycetota > Streptomyces)
The steps and any description are KEGG's general ones. This genome's genes are matched to them by orthology.
Class: Metabolism > Xenobiotics biodegradation and metabolism

Reactions:
* Chloroacetaldehyde => Chloroacetic acid. Chloroacetaldehyde + NAD+ + H2O <=> Chloroacetic acid + NADH + H+ (R05286, EC 1.2.1.3). Catalysed by aldehyde dehydrogenase (NAD+): DC74_5090, DC74_4549, DC74_2194, DC74_2802.
* Chloroacetic acid => Glycolate. Chloroacetic acid + H2O <=> Glycolate + Hydrochloric acid (R05287, EC 3.8.1.2). Catalysed by 2-haloacid dehalogenase: DC74_308.
* trans-3-Chloro-2-propene-1-ol => trans-3-Chloroallyl aldehyde. trans-3-Chloro-2-propene-1-ol + NAD+ <=> trans-3-Chloroallyl aldehyde + NADH + H+ (R05233, EC 1.1.1.1). Catalysed by S-(hydroxymethyl)glutathione dehydrogenase / alcohol dehydrogenase: DC74_2784, DC74_2193; alcohol dehydrogenase, propanol-preferring: DC74_409, DC74_7485.
* trans-3-Chloroallyl aldehyde => trans-3-Chloroacrylic acid. trans-3-Chloroallyl aldehyde + H2O <=> trans-3-Chloroacrylic acid + 2 H+ (R05237, EC 1.2.1.3). Catalysed by aldehyde dehydrogenase (NAD+): DC74_5090, DC74_4549, DC74_2194, DC74_2802.
* cis-3-Chloro-2-propene-1-ol => cis-3-Chloroallyl aldehyde. cis-3-Chloro-2-propene-1-ol + NAD+ <=> cis-3-Chloroallyl aldehyde + NADH + H+ (R05234, EC 1.1.1.1). Catalysed by S-(hydroxymethyl)glutathione dehydrogenase / alcohol dehydrogenase: DC74_2784, DC74_2193; alcohol dehydrogenase, propanol-preferring: DC74_409, DC74_7485.
* cis-3-Chloroallyl aldehyde => cis-3-Chloroacrylic acid. cis-3-Chloroallyl aldehyde + H2O <=> cis-3-Chloroacrylic acid + 2 H+ (R05238, EC 1.2.1.3). Catalysed by aldehyde dehydrogenase (NAD+): DC74_5090, DC74_4549, DC74_2194, DC74_2802.
